Cardiolipin Biosynthesis CL(22:6(4Z,7Z,10Z,13Z,16Z,19Z)/18:2(9Z,12Z)/22:5(4Z,7Z,10Z,13Z,16Z)/18:0) (SMP0243741)

Organism: Homo sapiens
Category: Metabolite Pathway / Metabolic

Summary
Cardiolipin (CL) is an important component of the inner mitochondrial membrane where it constitutes about 20% of the total lipid composition. It is essential for the optimal function of numerous enzymes that are involved in mitochondrial energy metabolism (Wikipedia). Cardiolipin biosynthesis occurs mainly in the mitochondria, but there also exists an alternative synthesis route for CDP-diacylglycerol that takes place in the endoplasmic reticulum. This second route may supplement this pathway. All membrane-localized enzymes are coloured dark green in the image. First, dihydroxyacetone phosphate (or glycerone phosphate) from glycolysis is used by the cytosolic enzyme glycerol-3-phosphate dehydrogenase [NAD(+)] to synthesize sn-glycerol 3-phosphate. Second, the mitochondrial outer membrane enzyme glycerol-3-phosphate acyltransferase esterifies an acyl-group to the sn-1 position of sn-glycerol 3-phosphate to form 1-acyl-sn-glycerol 3-phosphate (lysophosphatidic acid or LPA). Third, the enzyme 1-acyl-sn-glycerol-3-phosphate acyltransferase converts LPA into phosphatidic acid (PA or 1,2-diacyl-sn-glycerol 3-phosphate) by esterifying an acyl-group to the sn-2 position of the glycerol backbone. PA is then transferred to the inner mitochondrial membrane to continue cardiolipin synthesis. Fourth, magnesium-dependent phosphatidate cytidylyltransferase catalyzes the conversion of PA into CDP-diacylglycerol. Fifth, CDP-diacylglycerol--glycerol-3-phosphate 3-phosphatidyltransferase synthesizes phosphatidylglycerophosphate (PGP). Sixth, phosphatidylglycerophosphatase and protein-tyrosine phosphatase dephosphorylates PGP to form phosphatidylglycerol (PG). Last, cardiolipin synthase catalyzes the synthesis of cardiolipin by transferring a phosphatidyl group from a second CDP-diacylglycerol to PG. It requires a divalent metal cation cofactor.

Proteins
Glycerol-3-phosphate dehydrogenase [NAD(+)], cytoplasmic (GPD1, P21695); 1-Acyl-sn-glycerol-3-phosphate acyltransferase epsilon (AGPAT5, Q9NUQ2); Phosphatidate cytidylyltransferase 2 (CDS2, O95674); CDP-diacylglycerol--glycerol-3-phosphate 3-phosphatidyltransferase, mitochondrial (PGS1, Q32NB8); Phosphatidylglycerophosphatase and protein-tyrosine phosphatase 1 (PTPMT1, Q8WUK0); Cardiolipin synthase (CRLS1, Q9UJA2); Glycerol-3-phosphate acyltransferase

Genes in the diagram
GPAM

Metabolites
CDP-DG(22:5(4Z,7Z,10Z,13Z,16Z)/18:0); CDP-DG(22:6(4Z,7Z,10Z,13Z,16Z,19Z)/18:2(9Z,12Z)); Coenzyme A; Cytidine monophosphate; Cytidine triphosphate; Dihydroxyacetone phosphate; Docosahexaenoyl-CoA; Glycerol 3-phosphate; Hydrogen Ion; Linoleoyl-CoA; LysoPA(22:6(4Z,7Z,10Z,13Z,16Z,19Z)/0:0); NAD; NADH; PA(22:6(4Z,7Z,10Z,13Z,16Z,19Z)/18:2(9Z,12Z)); PG(16:0/16:0); PGP(22:6(4Z,7Z,10Z,13Z,16Z,19Z)/18:2(9Z,12Z)); Phosphate; Pyrophosphate; Water

Reactions among these elements
1. Dihydroxyacetone phosphate + NADH => Glycerol 3-phosphate + NAD; catalyst: Glycerol-3-phosphate dehydrogenase [NAD(+)], cytoplasmic (GPD1)
2. Docosahexaenoyl-CoA + Glycerol 3-phosphate => Coenzyme A + LysoPA(22:6(4Z,7Z,10Z,13Z,16Z,19Z)/0:0); catalyst: Glycerol-3-phosphate acyltransferase (GPAM)
3. LysoPA(22:6(4Z,7Z,10Z,13Z,16Z,19Z)/0:0) + Linoleoyl-CoA => PA(22:6(4Z,7Z,10Z,13Z,16Z,19Z)/18:2(9Z,12Z)) + Coenzyme A; catalyst: 1-Acyl-sn-glycerol-3-phosphate acyltransferase epsilon (AGPAT5)
4. Cytidine triphosphate + PA(22:6(4Z,7Z,10Z,13Z,16Z,19Z)/18:2(9Z,12Z)) => Pyrophosphate + CDP-DG(22:6(4Z,7Z,10Z,13Z,16Z,19Z)/18:2(9Z,12Z)); catalyst: Phosphatidate cytidylyltransferase 2 (CDS2)
5. CDP-DG(22:6(4Z,7Z,10Z,13Z,16Z,19Z)/18:2(9Z,12Z)) + Glycerol 3-phosphate => PGP(22:6(4Z,7Z,10Z,13Z,16Z,19Z)/18:2(9Z,12Z)) + Cytidine monophosphate; catalyst: CDP-diacylglycerol--glycerol-3-phosphate 3-phosphatidyltransferase, mitochondrial (PGS1)

References
PMID 16678169, PMID 21173190, PMID 22409430, PMID 16460752, PMID 24549054, PMID 7772607, PMID 14702039, PMID 17974005